Chondroitin / heparan sulfate biosynthesis in Homo sapiens
Subsystem of model_modified (SysBioChalmers/EnzymeConstrained_humanModels), a genome-scale metabolic model of Homo sapiens. It holds 41 reactions and 29 genes.

reaction | equation | compartment | EC | gene rule | PMID
HMR_7200 | [protein]-L-serine + UDP-xylose => H+ + UDP + Xyl-L-Ser-[protein] | endoplasmic reticulum | 2.4.2.26 | XYLT2 | -
HMR_7202 | UDP-galactose + Xyl-L-Ser-[protein] => Gal-Xyl-L-Ser-[protein] + H+ + UDP | Golgi apparatus | 2.4.1.133 | B4GALT7 | -
HMR_7203 | Gal-Xyl-L-Ser-[protein] + UDP-galactose => Gal2-Xyl-L-Ser-[protein] + H+ + UDP | Golgi apparatus | 2.4.1.134 | B3GALT6 | -
HMR_7205 | Gal2-Xyl-L-Ser-[protein] + UDP-glucuronate => 3-beta-D-glucuronosyl-3-beta-D-galactosyl-4-beta-D-galactosyl-O-beta-D-xylosylprotein + H+ + UDP | Golgi apparatus | 2.4.1.135 | B3GAT3 | -
HMR_7206 | 3-beta-D-glucuronosyl-3-beta-D-galactosyl-4-beta-D-galactosyl-O-beta-D-xylosylprotein + UDP-N-acetyl-D-galactosamine => chondroitin sulfate precursor (GalNAc-GlcA-(Gal)2-Xyl-L-Ser (protein)) + H+ + UDP | Golgi apparatus | 2.4.1.174 | CSGALNACT1 or CSGALNACT2 | -
HMR_7491 | chondroitin sulfate precursor (GalNAc-GlcA-(Gal)2-Xyl-L-Ser (protein)) + 2 PAPS => chondroitin sulfate A (GalNAc4S-GlcA), B (IdoA2S-GalNAc4S), and E (GalNAc4,6diS-GlcA), precursor 1 + 2 H+ + 2 PAP | Golgi apparatus | 2.8.2.5, 2.8.2.35 | CHST12 or CHST14 or CHST11 | -
HMR_7495 | chondroitin sulfate A (GalNAc4S-GlcA), B (IdoA2S-GalNAc4S), and E (GalNAc4,6diS-GlcA), precursor 1 + UDP-glucuronate => chondroitin sulfate A (GalNAc4S-GlcA) and B (IdoA2S-GalNAc4S), precursor 2 + H+ + UDP | Golgi apparatus | 2.4.1.175, 2.4.1.226 | CHPF2 or CHPF or CHSY1 | -
HMR_7496 | chondroitin sulfate A (GalNAc4S-GlcA) and B (IdoA2S-GalNAc4S), precursor 2 + UDP-N-acetylglucosamine => chondroitin sulfate A (GalNAc4S-GlcA) and B (IdoA2S-GalNAc4S), precursor 3 + H+ + UDP | Golgi apparatus | 2.4.1.226 | CHPF or CHSY1 or CSGALNACT1 or CSGALNACT2 | -
HMR_7497 | chondroitin sulfate A (GalNAc4S-GlcA) and B (IdoA2S-GalNAc4S), precursor 3 => chondroitin sulfate B (IdoA2S-GalNAc4S), precursor 4 | Golgi apparatus | - | - | -
HMR_7509 | chondroitin sulfate B (IdoA2S-GalNAc4S), precursor 4 + PAPS => chondroitin sulfate B (IdoA2S-GalNAc4s), precursor 5 + H+ + PAP | Golgi apparatus | 2.8.2.5, 2.8.2.35 | CHST12 or CHST14 or CHST11 | -
HMR_7510 | chondroitin sulfate B (IdoA2S-GalNAc4s), precursor 5 + PAPS => chondroitin sulfate B - dermatan sulfate (IdoA2S-GalNAc4S) proteoglycan + H+ + PAP | Golgi apparatus | 5.1.3.19, 2.8.2.- | UST | -
HMR_7498 | chondroitin sulfate A (GalNAc4S-GlcA) and B (IdoA2S-GalNAc4S), precursor 3 + PAPS => chondroitin sulfate A (GalNAc4S-GlcA) proteoglycan + H+ + PAP | Golgi apparatus | - | CHST12 or CHST14 or CHST11 | -
HMR_7519 | chondroitin sulfate precursor (GalNAc-GlcA-(Gal)2-Xyl-L-Ser (protein)) + 2 PAPS => chondroitin sulfate C (GalNAc6S-GlcA) and D (GlcNAc6S-GlcA2S), precursor 1 + 2 H+ + 2 PAP | Golgi apparatus | 2.8.2.17, 2.8.2.33 | CHST3 | -
HMR_7490 | chondroitin sulfate C (GalNAc6S-GlcA) and D (GlcNAc6S-GlcA2S), precursor 1 + 2 PAPS => chondroitin sulfate E (GalNAc4,6diS-GlcA), precursor 2 + 2 H+ + 2 PAP | Golgi apparatus | - | - | -
HMR_7493 | chondroitin sulfate E (GalNAc4,6diS-GlcA), precursor 2 + UDP-glucuronate => chondroitin sulfate E (GalNAc4,6diS-GlcA), precursor 3 + H+ + UDP | Golgi apparatus | 2.4.1.175, 2.4.1.226 | CHPF2 or CHPF or CHSY1 | -
HMR_7494 | chondroitin sulfate E (GalNAc4,6diS-GlcA), precursor 3 + UDP-N-acetylglucosamine => chondroitin sulfate E (GalNAc4,6diS-GlcA), precursor 4 + H+ + UDP | Golgi apparatus | 2.4.1.226 | CHPF or CHSY1 or CSGALNACT1 or CSGALNACT2 | -
HMR_7551 | chondroitin sulfate E (GalNAc4,6diS-GlcA), precursor 4 + PAPS => chondroitin sulfate E (GalNAc4,6diS-GlcA), precursor 5a + H+ + PAP | Golgi apparatus | - | CHST12 or CHST14 or CHST11 | -
HMR_7520 | chondroitin sulfate C (GalNAc6S-GlcA) and D (GlcNAc6S-GlcA2S), precursor 1 + UDP-glucuronate => chondroitin sulfate C (GalNAc6S-GlcA), precursor 2 + H+ + UDP | Golgi apparatus | 2.4.1.175, 2.4.1.226 | CHPF2 or CHPF or CHSY1 | -
HMR_7521 | chondroitin sulfate C (GalNAc6S-GlcA), precursor 2 + UDP-N-acetylglucosamine => chondroitin sulfate C (GalNAc6S-GlcA), precursor 3 + H+ + UDP | Golgi apparatus | 2.4.1.226 | CHPF or CHSY1 or CSGALNACT1 or CSGALNACT2 | -
HMR_7534 | chondroitin sulfate C (GalNAc6S-GlcA) and D (GlcNAc6S-GlcA2S), precursor 1 + PAPS => chondroitin sulfate D (GlcNAc6S-GlcA2S) precursor 2 + H+ + PAP | Golgi apparatus | 2.8.2.- | UST | -
HMR_7535 | chondroitin sulfate D (GlcNAc6S-GlcA2S) precursor 2 + UDP-glucuronate => chondroitin sulfate D (GlcNAc6S-GlcA2S), precursor 3 + H+ + UDP | Golgi apparatus | 2.4.1.175, 2.4.1.226 | CHPF2 or CHPF or CHSY1 | -
HMR_7536 | chondroitin sulfate D (GlcNAc6S-GlcA2S), precursor 3 + UDP-N-acetylglucosamine => chondroitin sulfate D (GlcNAc6S-GlcA2S), precursor 4 + H+ + UDP | Golgi apparatus | 2.4.1.226 | CHPF or CHSY1 or CSGALNACT1 or CSGALNACT2 | -
HMR_7537 | chondroitin sulfate D (GlcNAc6S-GlcA2S), precursor 4 + PAPS => chondroitin sulfate D (GlcNAc6S-GlcA2S), precursor 5 + H+ + PAP | Golgi apparatus | 2.8.2.17, 2.8.2.33 | CHST3 | -
HMR_7538 | chondroitin sulfate D (GlcNAc6S-GlcA2S), precursor 5 + PAPS => chondroitin sulfate D (GlcNAc6S-GlcA2S) proteoglycan + H+ + PAP | Golgi apparatus | 2.8.2.- | UST | -
HMR_7207 | 3-beta-D-glucuronosyl-3-beta-D-galactosyl-4-beta-D-galactosyl-O-beta-D-xylosylprotein + UDP-N-acetylglucosamine => H+ + heparan sulfate, precursor 1 + UDP | Golgi apparatus | 2.4.1.223 | EXTL3 or EXTL2 | -
HMR_7208 | heparan sulfate, precursor 1 + UDP-glucuronate => H+ + heparan sulfate, precursor 2 + UDP | Golgi apparatus | 2.4.1.224, 2.4.1.225 | EXT2 and EXT1 | -
HMR_7209 | heparan sulfate, precursor 2 + UDP-N-acetylglucosamine => H+ + heparan sulfate, precursor 3 + UDP | Golgi apparatus | 2.4.1.223, 2.4.1.224, 2.4.1.225 | (EXT2 and EXT1) or EXTL3 | -
HMR_7210 | heparan sulfate, precursor 3 + UDP-glucuronate => H+ + heparan sulfate, precursor 4 + UDP | Golgi apparatus | 2.4.1.224, 2.4.1.225 | EXT2 and EXT1 | -
HMR_7211 | heparan sulfate, precursor 4 + UDP-N-acetylglucosamine => H+ + heparan sulfate, precursor 5 + UDP | Golgi apparatus | 2.4.1.223, 2.4.1.224, 2.4.1.225 | (EXT2 and EXT1) or EXTL3 | -
HMR_7212 | heparan sulfate, precursor 5 + UDP-glucuronate => H+ + heparan sulfate, precursor 6 + UDP | Golgi apparatus | 2.4.1.224, 2.4.1.225 | EXT2 and EXT1 | -
HMR_7213 | heparan sulfate, precursor 6 + UDP-N-acetylglucosamine => H+ + heparan sulfate, precursor 7 + UDP | Golgi apparatus | 2.4.1.223, 2.4.1.224, 2.4.1.225 | (EXT2 and EXT1) or EXTL3 | -
HMR_7214 | heparan sulfate, precursor 7 + UDP-glucuronate => H+ + heparan sulfate, precursor 8 + UDP | Golgi apparatus | 2.4.1.224, 2.4.1.225 | EXT2 and EXT1 | -
HMR_7215 | heparan sulfate, precursor 8 + UDP-N-acetylglucosamine => H+ + heparan sulfate, precursor 9 + UDP | Golgi apparatus | 2.4.1.223, 2.4.1.224, 2.4.1.225 | (EXT2 and EXT1) or EXTL3 | -
HMR_7216 | 4 H2O + heparan sulfate, precursor 9 + 4 PAPS => 4 acetate + 4 H+ + heparan sulfate, precursor 10 + 4 PAP | Golgi apparatus | 2.8.2.8 | NDST1 or NDST2 or ENSG00000272916 | -
HMR_7217 | heparan sulfate, precursor 10 => heparan sulfate, precursor 11 | Golgi apparatus | 5.1.3.17 | GLCE | -
HMR_7218 | heparan sulfate, precursor 11 + 2 PAPS => 2 H+ + heparan sulfate, precursor 12 + 2 PAP | Golgi apparatus | 2.8.2.- | HS2ST1 | -
HMR_7219 | heparan sulfate, precursor 12 + 3 PAPS => 3 H+ + heparan sulfate, precursor 13 + 3 PAP | Golgi apparatus | 2.8.2.- | HS6ST1 or HS6ST2 | -
HMR_7220 | heparan sulfate, precursor 13 + PAPS => H+ + heparan sulfate, precursor 14 + PAP | Golgi apparatus | 2.8.2.23 | HS3ST1 | -
HMR_7221 | heparan sulfate, precursor 14 + PAPS => H+ + heparan sulfate, precursor 15 + PAP | Golgi apparatus | 2.8.2.23, 2.8.2.29 | HS3ST2 | -
HMR_7222 | heparan sulfate, precursor 15 + PAPS => H+ + heparan sulfate proteoglycan + PAP | Golgi apparatus | 2.8.2.23, 2.8.2.30 | HS3ST3B1 or HS3ST3A1 | -
HMR_10022 | heparan sulfate proteoglycan => 3-beta-D-glucuronosyl-3-beta-D-galactosyl-4-beta-D-galactosyl-O-beta-D-xylosylprotein + heparan sulfate | Golgi apparatus | - | - | -

Genes: XYLT2, B4GALT7, B3GALT6, B3GAT3, CSGALNACT1, CSGALNACT2, EXTL3, EXTL2, EXT2, EXT1, NDST1, NDST2, ENSG00000272916, GLCE, HS2ST1, HS6ST1, HS6ST2, HS3ST1, HS3ST2, HS3ST3B1, HS3ST3A1, CHST12, CHST14, CHST11, CHPF2, CHPF, CHSY1, UST, CHST3